AGORA2 Parabacteroides merdae ATCC 43184: Unassigned
Organism: Parabacteroides merdae ATCC 43184
4 reactions and 5 genes.
Reactions are grouped by the subsystem they have in other AGORA2 strains.

- proton + Oxaloacetate → Carbon dioxide + Pyruvate in the cytoplasm. Oxaloacetate Decarboxylase (EC 1.1.1.38, 1.1.1.40, 4.1.1.-, 4.1.1.3), encoded by 411477.4.peg.2391 or (411477.4.peg.3036 and 411477.4.peg.3038).
- ATP + D-glycerate → 3-Phospho-D-glycerate + ADP + proton in the cytoplasm. ATP:(R)-Glycerate 3-Phosphotransferase Ec:2.7.1.31, encoded by 411477.4.peg.2353.
- Isocitrate + Nicotinamide adenine dinucleotide phosphate ⇌ oxalatosuccinate(3-) + proton + Nicotinamide adenine dinucleotide phosphate - reduced in the cytoplasm. Isocitrate:NADP+ Oxidoreductase (Decarboxylating) Ec:1.1.1.42, encoded by 411477.4.peg.2546.
- oxalatosuccinate(3-) + proton → 2-Oxoglutarate + Carbon dioxide in the cytoplasm. Oxalosuccinate:NADP+ Oxidoreductase (Decarboxylating) Ec:1.1.1.42, encoded by 411477.4.peg.2546.